Vitamin E metabolism in Homo sapiens (part 2 of 3)
Subsystem of ecModel_batch (SysBioChalmers/EnzymeConstrained_humanModels), a genome-scale metabolic model of Homo sapiens. It holds 360 reactions and 32 genes.

- 4.9017e-08 prot_P30084 [extracellular] + pmet_HMR_6473 [mitochondria] → 5-carboxy-gamma-chromanol [mitochondria] + acetyl-CoA [mitochondria] + AMP [mitochondria] + H2O2 [mitochondria] + NADH [mitochondria] + PPi [mitochondria]. (No8), encoded by ECHS1.
- 4.6296e-05 prot_Q6PCB7 [extracellular] + pmet_HMR_6473 [mitochondria] → 5-carboxy-gamma-chromanol [mitochondria] + acetyl-CoA [mitochondria] + AMP [mitochondria] + H2O2 [mitochondria] + NADH [mitochondria] + PPi [mitochondria]. (No9), encoded by SLC27A1.
- 1.4172e-06 prot_P51659 [extracellular] + pmet_HMR_6473 [mitochondria] → 5-carboxy-gamma-chromanol [mitochondria] + acetyl-CoA [mitochondria] + AMP [mitochondria] + H2O2 [mitochondria] + NADH [mitochondria] + PPi [mitochondria]. (No10), encoded by HSD17B4.
- 1.8769e-05 prot_P55084 [extracellular] + pmet_HMR_6473 [mitochondria] → 5-carboxy-gamma-chromanol [mitochondria] + acetyl-CoA [mitochondria] + AMP [mitochondria] + H2O2 [mitochondria] + NADH [mitochondria] + PPi [mitochondria]. (No11), encoded by HADHB.
- 1.5288e-07 prot_Q16836 [extracellular] + pmet_HMR_6473 [mitochondria] → 5-carboxy-gamma-chromanol [mitochondria] + acetyl-CoA [mitochondria] + AMP [mitochondria] + H2O2 [mitochondria] + NADH [mitochondria] + PPi [mitochondria]. (No12), encoded by HADH.
- 0.0095785 prot_O14975 [extracellular] + pmet_HMR_6473 [mitochondria] → 5-carboxy-gamma-chromanol [mitochondria] + acetyl-CoA [mitochondria] + AMP [mitochondria] + H2O2 [mitochondria] + NADH [mitochondria] + PPi [mitochondria]. (No13), encoded by SLC27A2.
- 4.6296e-05 prot_Q5K4L6 [extracellular] + pmet_HMR_6473 [mitochondria] → 5-carboxy-gamma-chromanol [mitochondria] + acetyl-CoA [mitochondria] + AMP [mitochondria] + H2O2 [mitochondria] + NADH [mitochondria] + PPi [mitochondria]. (No14), encoded by SLC27A3.
- 4.6296e-05 prot_Q4L235 [extracellular] + pmet_HMR_6473 [mitochondria] → 5-carboxy-gamma-chromanol [mitochondria] + acetyl-CoA [mitochondria] + AMP [mitochondria] + H2O2 [mitochondria] + NADH [mitochondria] + PPi [mitochondria]. (No15), encoded by AASDH.
- 12.8601 prot_Q15067 [extracellular] + pmet_HMR_6473 [mitochondria] → 5-carboxy-gamma-chromanol [mitochondria] + acetyl-CoA [mitochondria] + AMP [mitochondria] + H2O2 [mitochondria] + NADH [mitochondria] + PPi [mitochondria]. (No16), encoded by ACOX1.
- 4.6296e-05 prot_Q96CM8 [extracellular] + pmet_HMR_6473 [mitochondria] → 5-carboxy-gamma-chromanol [mitochondria] + acetyl-CoA [mitochondria] + AMP [mitochondria] + H2O2 [mitochondria] + NADH [mitochondria] + PPi [mitochondria]. (No17), encoded by ACSF2.
- 4.6296e-05 prot_Q6P1M0 [extracellular] + pmet_HMR_6473 [mitochondria] → 5-carboxy-gamma-chromanol [mitochondria] + acetyl-CoA [mitochondria] + AMP [mitochondria] + H2O2 [mitochondria] + NADH [mitochondria] + PPi [mitochondria]. (No18), encoded by SLC27A4.
- 1.8769e-05 prot_P42765 [extracellular] + pmet_HMR_6473 [mitochondria] → 5-carboxy-gamma-chromanol [mitochondria] + acetyl-CoA [mitochondria] + AMP [mitochondria] + H2O2 [mitochondria] + NADH [mitochondria] + PPi [mitochondria]. (No19), encoded by ACAA2.
- 4.6296e-05 prot_Q4G176 [extracellular] + pmet_HMR_6473 [mitochondria] → 5-carboxy-gamma-chromanol [mitochondria] + acetyl-CoA [mitochondria] + AMP [mitochondria] + H2O2 [mitochondria] + NADH [mitochondria] + PPi [mitochondria]. (No20), encoded by ACSF3.
- 8.4175e-07 prot_Q8N9L9 [extracellular] + pmet_HMR_6473 [mitochondria] → 5-carboxy-gamma-chromanol [mitochondria] + acetyl-CoA [mitochondria] + AMP [mitochondria] + H2O2 [mitochondria] + NADH [mitochondria] + PPi [mitochondria]. (No21), encoded by ACOT4.
- 8.4175e-07 prot_Q86TX2 [extracellular] + pmet_HMR_6473 [mitochondria] → 5-carboxy-gamma-chromanol [mitochondria] + acetyl-CoA [mitochondria] + AMP [mitochondria] + H2O2 [mitochondria] + NADH [mitochondria] + PPi [mitochondria]. (No22), encoded by ACOT1.
- 4.5612e-06 prot_Q9UHK6 [extracellular] + pmet_HMR_6473 [mitochondria] → 5-carboxy-gamma-chromanol [mitochondria] + acetyl-CoA [mitochondria] + AMP [mitochondria] + H2O2 [mitochondria] + NADH [mitochondria] + PPi [mitochondria]. (No23), encoded by AMACR.
- 1.5288e-07 prot_Q99714 [extracellular] + pmet_HMR_6472 [mitochondria] → 7-carboxy-gamma-chromanol [mitochondria] + AMP [mitochondria] + H2O2 [mitochondria] + NADH [mitochondria] + PPi [mitochondria] + propanoyl-CoA [mitochondria]. (No2), encoded by HSD17B10.
- 2.3837e-06 prot_P40939 [extracellular] + pmet_HMR_6472 [mitochondria] → 7-carboxy-gamma-chromanol [mitochondria] + AMP [mitochondria] + H2O2 [mitochondria] + NADH [mitochondria] + PPi [mitochondria] + propanoyl-CoA [mitochondria]. (No3), encoded by HADHA.
- 12.8601 prot_O15254 [extracellular] + pmet_HMR_6472 [mitochondria] → 7-carboxy-gamma-chromanol [mitochondria] + AMP [mitochondria] + H2O2 [mitochondria] + NADH [mitochondria] + PPi [mitochondria] + propanoyl-CoA [mitochondria]. (No4), encoded by ACOX3.
- 8.4175e-07 prot_O00154 [extracellular] + pmet_HMR_6472 [mitochondria] → 7-carboxy-gamma-chromanol [mitochondria] + AMP [mitochondria] + H2O2 [mitochondria] + NADH [mitochondria] + PPi [mitochondria] + propanoyl-CoA [mitochondria]. (No5), encoded by ACOT7.
- 1.5964e-07 prot_O14734 [extracellular] + pmet_HMR_6472 [mitochondria] → 7-carboxy-gamma-chromanol [mitochondria] + AMP [mitochondria] + H2O2 [mitochondria] + NADH [mitochondria] + PPi [mitochondria] + propanoyl-CoA [mitochondria]. (No6), encoded by ACOT8.
- 8.4175e-07 prot_P49753 [extracellular] + pmet_HMR_6472 [mitochondria] → 7-carboxy-gamma-chromanol [mitochondria] + AMP [mitochondria] + H2O2 [mitochondria] + NADH [mitochondria] + PPi [mitochondria] + propanoyl-CoA [mitochondria]. (No7), encoded by ACOT2.
- 4.9017e-08 prot_P30084 [extracellular] + pmet_HMR_6472 [mitochondria] → 7-carboxy-gamma-chromanol [mitochondria] + AMP [mitochondria] + H2O2 [mitochondria] + NADH [mitochondria] + PPi [mitochondria] + propanoyl-CoA [mitochondria]. (No8), encoded by ECHS1.
- 4.6296e-05 prot_Q6PCB7 [extracellular] + pmet_HMR_6472 [mitochondria] → 7-carboxy-gamma-chromanol [mitochondria] + AMP [mitochondria] + H2O2 [mitochondria] + NADH [mitochondria] + PPi [mitochondria] + propanoyl-CoA [mitochondria]. (No9), encoded by SLC27A1.
- 1.4172e-06 prot_P51659 [extracellular] + pmet_HMR_6472 [mitochondria] → 7-carboxy-gamma-chromanol [mitochondria] + AMP [mitochondria] + H2O2 [mitochondria] + NADH [mitochondria] + PPi [mitochondria] + propanoyl-CoA [mitochondria]. (No10), encoded by HSD17B4.
- 1.8769e-05 prot_P55084 [extracellular] + pmet_HMR_6472 [mitochondria] → 7-carboxy-gamma-chromanol [mitochondria] + AMP [mitochondria] + H2O2 [mitochondria] + NADH [mitochondria] + PPi [mitochondria] + propanoyl-CoA [mitochondria]. (No11), encoded by HADHB.
- 1.5288e-07 prot_Q16836 [extracellular] + pmet_HMR_6472 [mitochondria] → 7-carboxy-gamma-chromanol [mitochondria] + AMP [mitochondria] + H2O2 [mitochondria] + NADH [mitochondria] + PPi [mitochondria] + propanoyl-CoA [mitochondria]. (No12), encoded by HADH.
- 0.0095785 prot_O14975 [extracellular] + pmet_HMR_6472 [mitochondria] → 7-carboxy-gamma-chromanol [mitochondria] + AMP [mitochondria] + H2O2 [mitochondria] + NADH [mitochondria] + PPi [mitochondria] + propanoyl-CoA [mitochondria]. (No13), encoded by SLC27A2.
- 4.6296e-05 prot_Q5K4L6 [extracellular] + pmet_HMR_6472 [mitochondria] → 7-carboxy-gamma-chromanol [mitochondria] + AMP [mitochondria] + H2O2 [mitochondria] + NADH [mitochondria] + PPi [mitochondria] + propanoyl-CoA [mitochondria]. (No14), encoded by SLC27A3.
- 4.6296e-05 prot_Q4L235 [extracellular] + pmet_HMR_6472 [mitochondria] → 7-carboxy-gamma-chromanol [mitochondria] + AMP [mitochondria] + H2O2 [mitochondria] + NADH [mitochondria] + PPi [mitochondria] + propanoyl-CoA [mitochondria]. (No15), encoded by AASDH.
- 12.8601 prot_Q15067 [extracellular] + pmet_HMR_6472 [mitochondria] → 7-carboxy-gamma-chromanol [mitochondria] + AMP [mitochondria] + H2O2 [mitochondria] + NADH [mitochondria] + PPi [mitochondria] + propanoyl-CoA [mitochondria]. (No16), encoded by ACOX1.
- 4.6296e-05 prot_Q96CM8 [extracellular] + pmet_HMR_6472 [mitochondria] → 7-carboxy-gamma-chromanol [mitochondria] + AMP [mitochondria] + H2O2 [mitochondria] + NADH [mitochondria] + PPi [mitochondria] + propanoyl-CoA [mitochondria]. (No17), encoded by ACSF2.
- 4.6296e-05 prot_Q6P1M0 [extracellular] + pmet_HMR_6472 [mitochondria] → 7-carboxy-gamma-chromanol [mitochondria] + AMP [mitochondria] + H2O2 [mitochondria] + NADH [mitochondria] + PPi [mitochondria] + propanoyl-CoA [mitochondria]. (No18), encoded by SLC27A4.
- 1.8769e-05 prot_P42765 [extracellular] + pmet_HMR_6472 [mitochondria] → 7-carboxy-gamma-chromanol [mitochondria] + AMP [mitochondria] + H2O2 [mitochondria] + NADH [mitochondria] + PPi [mitochondria] + propanoyl-CoA [mitochondria]. (No19), encoded by ACAA2.
- 4.6296e-05 prot_Q4G176 [extracellular] + pmet_HMR_6472 [mitochondria] → 7-carboxy-gamma-chromanol [mitochondria] + AMP [mitochondria] + H2O2 [mitochondria] + NADH [mitochondria] + PPi [mitochondria] + propanoyl-CoA [mitochondria]. (No20), encoded by ACSF3.
- 8.4175e-07 prot_Q8N9L9 [extracellular] + pmet_HMR_6472 [mitochondria] → 7-carboxy-gamma-chromanol [mitochondria] + AMP [mitochondria] + H2O2 [mitochondria] + NADH [mitochondria] + PPi [mitochondria] + propanoyl-CoA [mitochondria]. (No21), encoded by ACOT4.
- 8.4175e-07 prot_Q86TX2 [extracellular] + pmet_HMR_6472 [mitochondria] → 7-carboxy-gamma-chromanol [mitochondria] + AMP [mitochondria] + H2O2 [mitochondria] + NADH [mitochondria] + PPi [mitochondria] + propanoyl-CoA [mitochondria]. (No22), encoded by ACOT1.
- 4.5612e-06 prot_Q9UHK6 [extracellular] + pmet_HMR_6472 [mitochondria] → 7-carboxy-gamma-chromanol [mitochondria] + AMP [mitochondria] + H2O2 [mitochondria] + NADH [mitochondria] + PPi [mitochondria] + propanoyl-CoA [mitochondria]. (No23), encoded by AMACR.
- 1.5288e-07 prot_Q99714 [extracellular] + pmet_HMR_6471 [mitochondria] → 9-carboxy-gamma-chromanol [mitochondria] + acetyl-CoA [mitochondria] + AMP [mitochondria] + H2O2 [mitochondria] + NADH [mitochondria] + PPi [mitochondria]. (No2), encoded by HSD17B10.
- 2.3837e-06 prot_P40939 [extracellular] + pmet_HMR_6471 [mitochondria] → 9-carboxy-gamma-chromanol [mitochondria] + acetyl-CoA [mitochondria] + AMP [mitochondria] + H2O2 [mitochondria] + NADH [mitochondria] + PPi [mitochondria]. (No3), encoded by HADHA.
- 12.8601 prot_O15254 [extracellular] + pmet_HMR_6471 [mitochondria] → 9-carboxy-gamma-chromanol [mitochondria] + acetyl-CoA [mitochondria] + AMP [mitochondria] + H2O2 [mitochondria] + NADH [mitochondria] + PPi [mitochondria]. (No4), encoded by ACOX3.
- 8.4175e-07 prot_O00154 [extracellular] + pmet_HMR_6471 [mitochondria] → 9-carboxy-gamma-chromanol [mitochondria] + acetyl-CoA [mitochondria] + AMP [mitochondria] + H2O2 [mitochondria] + NADH [mitochondria] + PPi [mitochondria]. (No5), encoded by ACOT7.
- 1.5964e-07 prot_O14734 [extracellular] + pmet_HMR_6471 [mitochondria] → 9-carboxy-gamma-chromanol [mitochondria] + acetyl-CoA [mitochondria] + AMP [mitochondria] + H2O2 [mitochondria] + NADH [mitochondria] + PPi [mitochondria]. (No6), encoded by ACOT8.
- 8.4175e-07 prot_P49753 [extracellular] + pmet_HMR_6471 [mitochondria] → 9-carboxy-gamma-chromanol [mitochondria] + acetyl-CoA [mitochondria] + AMP [mitochondria] + H2O2 [mitochondria] + NADH [mitochondria] + PPi [mitochondria]. (No7), encoded by ACOT2.
- 4.9017e-08 prot_P30084 [extracellular] + pmet_HMR_6471 [mitochondria] → 9-carboxy-gamma-chromanol [mitochondria] + acetyl-CoA [mitochondria] + AMP [mitochondria] + H2O2 [mitochondria] + NADH [mitochondria] + PPi [mitochondria]. (No8), encoded by ECHS1.
- 4.6296e-05 prot_Q6PCB7 [extracellular] + pmet_HMR_6471 [mitochondria] → 9-carboxy-gamma-chromanol [mitochondria] + acetyl-CoA [mitochondria] + AMP [mitochondria] + H2O2 [mitochondria] + NADH [mitochondria] + PPi [mitochondria]. (No9), encoded by SLC27A1.
- 1.4172e-06 prot_P51659 [extracellular] + pmet_HMR_6471 [mitochondria] → 9-carboxy-gamma-chromanol [mitochondria] + acetyl-CoA [mitochondria] + AMP [mitochondria] + H2O2 [mitochondria] + NADH [mitochondria] + PPi [mitochondria]. (No10), encoded by HSD17B4.
- 1.8769e-05 prot_P55084 [extracellular] + pmet_HMR_6471 [mitochondria] → 9-carboxy-gamma-chromanol [mitochondria] + acetyl-CoA [mitochondria] + AMP [mitochondria] + H2O2 [mitochondria] + NADH [mitochondria] + PPi [mitochondria]. (No11), encoded by HADHB.
- 1.5288e-07 prot_Q16836 [extracellular] + pmet_HMR_6471 [mitochondria] → 9-carboxy-gamma-chromanol [mitochondria] + acetyl-CoA [mitochondria] + AMP [mitochondria] + H2O2 [mitochondria] + NADH [mitochondria] + PPi [mitochondria]. (No12), encoded by HADH.
- 0.0095785 prot_O14975 [extracellular] + pmet_HMR_6471 [mitochondria] → 9-carboxy-gamma-chromanol [mitochondria] + acetyl-CoA [mitochondria] + AMP [mitochondria] + H2O2 [mitochondria] + NADH [mitochondria] + PPi [mitochondria]. (No13), encoded by SLC27A2.
- 4.6296e-05 prot_Q5K4L6 [extracellular] + pmet_HMR_6471 [mitochondria] → 9-carboxy-gamma-chromanol [mitochondria] + acetyl-CoA [mitochondria] + AMP [mitochondria] + H2O2 [mitochondria] + NADH [mitochondria] + PPi [mitochondria]. (No14), encoded by SLC27A3.
- 4.6296e-05 prot_Q4L235 [extracellular] + pmet_HMR_6471 [mitochondria] → 9-carboxy-gamma-chromanol [mitochondria] + acetyl-CoA [mitochondria] + AMP [mitochondria] + H2O2 [mitochondria] + NADH [mitochondria] + PPi [mitochondria]. (No15), encoded by AASDH.
- 12.8601 prot_Q15067 [extracellular] + pmet_HMR_6471 [mitochondria] → 9-carboxy-gamma-chromanol [mitochondria] + acetyl-CoA [mitochondria] + AMP [mitochondria] + H2O2 [mitochondria] + NADH [mitochondria] + PPi [mitochondria]. (No16), encoded by ACOX1.
- 4.6296e-05 prot_Q96CM8 [extracellular] + pmet_HMR_6471 [mitochondria] → 9-carboxy-gamma-chromanol [mitochondria] + acetyl-CoA [mitochondria] + AMP [mitochondria] + H2O2 [mitochondria] + NADH [mitochondria] + PPi [mitochondria]. (No17), encoded by ACSF2.
- 4.6296e-05 prot_Q6P1M0 [extracellular] + pmet_HMR_6471 [mitochondria] → 9-carboxy-gamma-chromanol [mitochondria] + acetyl-CoA [mitochondria] + AMP [mitochondria] + H2O2 [mitochondria] + NADH [mitochondria] + PPi [mitochondria]. (No18), encoded by SLC27A4.
- 1.8769e-05 prot_P42765 [extracellular] + pmet_HMR_6471 [mitochondria] → 9-carboxy-gamma-chromanol [mitochondria] + acetyl-CoA [mitochondria] + AMP [mitochondria] + H2O2 [mitochondria] + NADH [mitochondria] + PPi [mitochondria]. (No19), encoded by ACAA2.
- 4.6296e-05 prot_Q4G176 [extracellular] + pmet_HMR_6471 [mitochondria] → 9-carboxy-gamma-chromanol [mitochondria] + acetyl-CoA [mitochondria] + AMP [mitochondria] + H2O2 [mitochondria] + NADH [mitochondria] + PPi [mitochondria]. (No20), encoded by ACSF3.
- 8.4175e-07 prot_Q8N9L9 [extracellular] + pmet_HMR_6471 [mitochondria] → 9-carboxy-gamma-chromanol [mitochondria] + acetyl-CoA [mitochondria] + AMP [mitochondria] + H2O2 [mitochondria] + NADH [mitochondria] + PPi [mitochondria]. (No21), encoded by ACOT4.
- 8.4175e-07 prot_Q86TX2 [extracellular] + pmet_HMR_6471 [mitochondria] → 9-carboxy-gamma-chromanol [mitochondria] + acetyl-CoA [mitochondria] + AMP [mitochondria] + H2O2 [mitochondria] + NADH [mitochondria] + PPi [mitochondria]. (No22), encoded by ACOT1.
- 4.5612e-06 prot_Q9UHK6 [extracellular] + pmet_HMR_6471 [mitochondria] → 9-carboxy-gamma-chromanol [mitochondria] + acetyl-CoA [mitochondria] + AMP [mitochondria] + H2O2 [mitochondria] + NADH [mitochondria] + PPi [mitochondria]. (No23), encoded by AMACR.
- 13-carboxy-alpha-tocopherol + ATP + CoA + H+ + H2O + NAD+ + O2 → 11-carboxy-alpha-chromanol + AMP + H2O2 + NADH + PPi + propanoyl-CoA in the mitochondria. HMR_6482, no gene assigned.
- 11-carboxy-alpha-chromanol + ATP + CoA + H+ + H2O + NAD+ + O2 → pmet_HMR_6484 in the mitochondria. (arm), encoded by ACAA1 or HSD17B10 or HADHA or ACOX3 or ACOT7 or ACOT8 or ACOT2 or ECHS1 or SLC27A1 or HSD17B4 or HADHB or HADH or SLC27A2 or SLC27A3 or AASDH or ACOX1 or ACSF2 or SLC27A4 or ACAA2 or ACSF3 or ACOT4 or ACOT1 or AMACR.
- 1.8769e-05 prot_P09110 [extracellular] + pmet_HMR_6484 [mitochondria] → 9-carboxy-alpha-chromanol [mitochondria] + acetyl-CoA [mitochondria] + AMP [mitochondria] + H2O2 [mitochondria] + NADH [mitochondria] + PPi [mitochondria]. (No1), encoded by ACAA1.
- 9-carboxy-alpha-chromanol + ATP + CoA + H+ + H2O + NAD+ + O2 → pmet_HMR_6486 in the mitochondria. (arm), encoded by ACAA1 or HSD17B10 or HADHA or ACOX3 or ACOT7 or ACOT8 or ACOT2 or ECHS1 or SLC27A1 or HSD17B4 or HADHB or HADH or SLC27A2 or SLC27A3 or AASDH or ACOX1 or ACSF2 or SLC27A4 or ACAA2 or ACSF3 or ACOT4 or ACOT1 or AMACR.
- 1.8769e-05 prot_P09110 [extracellular] + pmet_HMR_6486 [mitochondria] → 7-carboxy-alpha-chromanol [mitochondria] + AMP [mitochondria] + H2O2 [mitochondria] + NADH [mitochondria] + PPi [mitochondria] + propanoyl-CoA [mitochondria]. (No1), encoded by ACAA1.
- 7-carboxy-alpha-chromanol + ATP + CoA + H+ + H2O + NAD+ + O2 → 5-carboxy-alpha-chromanol + acetyl-CoA + AMP + H2O2 + NADH + PPi in the mitochondria. HMR_6488, no gene assigned.
- 5-carboxy-alpha-chromanol + ATP + CoA + H+ + H2O + NAD+ + O2 → pmet_HMR_6436 in the mitochondria. (arm), encoded by ACAA1 or HSD17B10 or HADHA or ACOX3 or ACOT7 or ACOT8 or ACOT2 or ECHS1 or SLC27A1 or HSD17B4 or HADHB or HADH or SLC27A2 or SLC27A3 or AASDH or ACOX1 or ACSF2 or SLC27A4 or ACAA2 or ACSF3 or ACOT4 or ACOT1 or AMACR.
- 1.8769e-05 prot_P09110 [extracellular] + pmet_HMR_6436 [mitochondria] → 3-carboxy-alpha-chromanol [mitochondria] + AMP [mitochondria] + H2O2 [mitochondria] + NADH [mitochondria] + PPi [mitochondria] + propanoyl-CoA [mitochondria]. (No1), encoded by ACAA1.
- 1.5288e-07 prot_Q99714 [extracellular] + pmet_HMR_6436 [mitochondria] → 3-carboxy-alpha-chromanol [mitochondria] + AMP [mitochondria] + H2O2 [mitochondria] + NADH [mitochondria] + PPi [mitochondria] + propanoyl-CoA [mitochondria]. (No2), encoded by HSD17B10.
- 2.3837e-06 prot_P40939 [extracellular] + pmet_HMR_6436 [mitochondria] → 3-carboxy-alpha-chromanol [mitochondria] + AMP [mitochondria] + H2O2 [mitochondria] + NADH [mitochondria] + PPi [mitochondria] + propanoyl-CoA [mitochondria]. (No3), encoded by HADHA.
- 12.8601 prot_O15254 [extracellular] + pmet_HMR_6436 [mitochondria] → 3-carboxy-alpha-chromanol [mitochondria] + AMP [mitochondria] + H2O2 [mitochondria] + NADH [mitochondria] + PPi [mitochondria] + propanoyl-CoA [mitochondria]. (No4), encoded by ACOX3.
- 8.4175e-07 prot_O00154 [extracellular] + pmet_HMR_6436 [mitochondria] → 3-carboxy-alpha-chromanol [mitochondria] + AMP [mitochondria] + H2O2 [mitochondria] + NADH [mitochondria] + PPi [mitochondria] + propanoyl-CoA [mitochondria]. (No5), encoded by ACOT7.
- 1.5964e-07 prot_O14734 [extracellular] + pmet_HMR_6436 [mitochondria] → 3-carboxy-alpha-chromanol [mitochondria] + AMP [mitochondria] + H2O2 [mitochondria] + NADH [mitochondria] + PPi [mitochondria] + propanoyl-CoA [mitochondria]. (No6), encoded by ACOT8.
- 8.4175e-07 prot_P49753 [extracellular] + pmet_HMR_6436 [mitochondria] → 3-carboxy-alpha-chromanol [mitochondria] + AMP [mitochondria] + H2O2 [mitochondria] + NADH [mitochondria] + PPi [mitochondria] + propanoyl-CoA [mitochondria]. (No7), encoded by ACOT2.
- 4.9017e-08 prot_P30084 [extracellular] + pmet_HMR_6436 [mitochondria] → 3-carboxy-alpha-chromanol [mitochondria] + AMP [mitochondria] + H2O2 [mitochondria] + NADH [mitochondria] + PPi [mitochondria] + propanoyl-CoA [mitochondria]. (No8), encoded by ECHS1.
- 4.6296e-05 prot_Q6PCB7 [extracellular] + pmet_HMR_6436 [mitochondria] → 3-carboxy-alpha-chromanol [mitochondria] + AMP [mitochondria] + H2O2 [mitochondria] + NADH [mitochondria] + PPi [mitochondria] + propanoyl-CoA [mitochondria]. (No9), encoded by SLC27A1.
- 1.4172e-06 prot_P51659 [extracellular] + pmet_HMR_6436 [mitochondria] → 3-carboxy-alpha-chromanol [mitochondria] + AMP [mitochondria] + H2O2 [mitochondria] + NADH [mitochondria] + PPi [mitochondria] + propanoyl-CoA [mitochondria]. (No10), encoded by HSD17B4.
- 1.8769e-05 prot_P55084 [extracellular] + pmet_HMR_6436 [mitochondria] → 3-carboxy-alpha-chromanol [mitochondria] + AMP [mitochondria] + H2O2 [mitochondria] + NADH [mitochondria] + PPi [mitochondria] + propanoyl-CoA [mitochondria]. (No11), encoded by HADHB.
- 1.5288e-07 prot_Q16836 [extracellular] + pmet_HMR_6436 [mitochondria] → 3-carboxy-alpha-chromanol [mitochondria] + AMP [mitochondria] + H2O2 [mitochondria] + NADH [mitochondria] + PPi [mitochondria] + propanoyl-CoA [mitochondria]. (No12), encoded by HADH.
- 0.0095785 prot_O14975 [extracellular] + pmet_HMR_6436 [mitochondria] → 3-carboxy-alpha-chromanol [mitochondria] + AMP [mitochondria] + H2O2 [mitochondria] + NADH [mitochondria] + PPi [mitochondria] + propanoyl-CoA [mitochondria]. (No13), encoded by SLC27A2.
- 4.6296e-05 prot_Q5K4L6 [extracellular] + pmet_HMR_6436 [mitochondria] → 3-carboxy-alpha-chromanol [mitochondria] + AMP [mitochondria] + H2O2 [mitochondria] + NADH [mitochondria] + PPi [mitochondria] + propanoyl-CoA [mitochondria]. (No14), encoded by SLC27A3.
- 4.6296e-05 prot_Q4L235 [extracellular] + pmet_HMR_6436 [mitochondria] → 3-carboxy-alpha-chromanol [mitochondria] + AMP [mitochondria] + H2O2 [mitochondria] + NADH [mitochondria] + PPi [mitochondria] + propanoyl-CoA [mitochondria]. (No15), encoded by AASDH.
- 12.8601 prot_Q15067 [extracellular] + pmet_HMR_6436 [mitochondria] → 3-carboxy-alpha-chromanol [mitochondria] + AMP [mitochondria] + H2O2 [mitochondria] + NADH [mitochondria] + PPi [mitochondria] + propanoyl-CoA [mitochondria]. (No16), encoded by ACOX1.
- 4.6296e-05 prot_Q96CM8 [extracellular] + pmet_HMR_6436 [mitochondria] → 3-carboxy-alpha-chromanol [mitochondria] + AMP [mitochondria] + H2O2 [mitochondria] + NADH [mitochondria] + PPi [mitochondria] + propanoyl-CoA [mitochondria]. (No17), encoded by ACSF2.
- 4.6296e-05 prot_Q6P1M0 [extracellular] + pmet_HMR_6436 [mitochondria] → 3-carboxy-alpha-chromanol [mitochondria] + AMP [mitochondria] + H2O2 [mitochondria] + NADH [mitochondria] + PPi [mitochondria] + propanoyl-CoA [mitochondria]. (No18), encoded by SLC27A4.
- 1.8769e-05 prot_P42765 [extracellular] + pmet_HMR_6436 [mitochondria] → 3-carboxy-alpha-chromanol [mitochondria] + AMP [mitochondria] + H2O2 [mitochondria] + NADH [mitochondria] + PPi [mitochondria] + propanoyl-CoA [mitochondria]. (No19), encoded by ACAA2.
- 4.6296e-05 prot_Q4G176 [extracellular] + pmet_HMR_6436 [mitochondria] → 3-carboxy-alpha-chromanol [mitochondria] + AMP [mitochondria] + H2O2 [mitochondria] + NADH [mitochondria] + PPi [mitochondria] + propanoyl-CoA [mitochondria]. (No20), encoded by ACSF3.
- 8.4175e-07 prot_Q8N9L9 [extracellular] + pmet_HMR_6436 [mitochondria] → 3-carboxy-alpha-chromanol [mitochondria] + AMP [mitochondria] + H2O2 [mitochondria] + NADH [mitochondria] + PPi [mitochondria] + propanoyl-CoA [mitochondria]. (No21), encoded by ACOT4.
- 8.4175e-07 prot_Q86TX2 [extracellular] + pmet_HMR_6436 [mitochondria] → 3-carboxy-alpha-chromanol [mitochondria] + AMP [mitochondria] + H2O2 [mitochondria] + NADH [mitochondria] + PPi [mitochondria] + propanoyl-CoA [mitochondria]. (No22), encoded by ACOT1.
- 4.5612e-06 prot_Q9UHK6 [extracellular] + pmet_HMR_6436 [mitochondria] → 3-carboxy-alpha-chromanol [mitochondria] + AMP [mitochondria] + H2O2 [mitochondria] + NADH [mitochondria] + PPi [mitochondria] + propanoyl-CoA [mitochondria]. (No23), encoded by AMACR.
- 1.5288e-07 prot_Q99714 [extracellular] + pmet_HMR_6486 [mitochondria] → 7-carboxy-alpha-chromanol [mitochondria] + AMP [mitochondria] + H2O2 [mitochondria] + NADH [mitochondria] + PPi [mitochondria] + propanoyl-CoA [mitochondria]. (No2), encoded by HSD17B10.
- 2.3837e-06 prot_P40939 [extracellular] + pmet_HMR_6486 [mitochondria] → 7-carboxy-alpha-chromanol [mitochondria] + AMP [mitochondria] + H2O2 [mitochondria] + NADH [mitochondria] + PPi [mitochondria] + propanoyl-CoA [mitochondria]. (No3), encoded by HADHA.
- 12.8601 prot_O15254 [extracellular] + pmet_HMR_6486 [mitochondria] → 7-carboxy-alpha-chromanol [mitochondria] + AMP [mitochondria] + H2O2 [mitochondria] + NADH [mitochondria] + PPi [mitochondria] + propanoyl-CoA [mitochondria]. (No4), encoded by ACOX3.
- 8.4175e-07 prot_O00154 [extracellular] + pmet_HMR_6486 [mitochondria] → 7-carboxy-alpha-chromanol [mitochondria] + AMP [mitochondria] + H2O2 [mitochondria] + NADH [mitochondria] + PPi [mitochondria] + propanoyl-CoA [mitochondria]. (No5), encoded by ACOT7.
- 1.5964e-07 prot_O14734 [extracellular] + pmet_HMR_6486 [mitochondria] → 7-carboxy-alpha-chromanol [mitochondria] + AMP [mitochondria] + H2O2 [mitochondria] + NADH [mitochondria] + PPi [mitochondria] + propanoyl-CoA [mitochondria]. (No6), encoded by ACOT8.
- 8.4175e-07 prot_P49753 [extracellular] + pmet_HMR_6486 [mitochondria] → 7-carboxy-alpha-chromanol [mitochondria] + AMP [mitochondria] + H2O2 [mitochondria] + NADH [mitochondria] + PPi [mitochondria] + propanoyl-CoA [mitochondria]. (No7), encoded by ACOT2.
- 4.9017e-08 prot_P30084 [extracellular] + pmet_HMR_6486 [mitochondria] → 7-carboxy-alpha-chromanol [mitochondria] + AMP [mitochondria] + H2O2 [mitochondria] + NADH [mitochondria] + PPi [mitochondria] + propanoyl-CoA [mitochondria]. (No8), encoded by ECHS1.
- 4.6296e-05 prot_Q6PCB7 [extracellular] + pmet_HMR_6486 [mitochondria] → 7-carboxy-alpha-chromanol [mitochondria] + AMP [mitochondria] + H2O2 [mitochondria] + NADH [mitochondria] + PPi [mitochondria] + propanoyl-CoA [mitochondria]. (No9), encoded by SLC27A1.
- 1.4172e-06 prot_P51659 [extracellular] + pmet_HMR_6486 [mitochondria] → 7-carboxy-alpha-chromanol [mitochondria] + AMP [mitochondria] + H2O2 [mitochondria] + NADH [mitochondria] + PPi [mitochondria] + propanoyl-CoA [mitochondria]. (No10), encoded by HSD17B4.
- 1.8769e-05 prot_P55084 [extracellular] + pmet_HMR_6486 [mitochondria] → 7-carboxy-alpha-chromanol [mitochondria] + AMP [mitochondria] + H2O2 [mitochondria] + NADH [mitochondria] + PPi [mitochondria] + propanoyl-CoA [mitochondria]. (No11), encoded by HADHB.
- 1.5288e-07 prot_Q16836 [extracellular] + pmet_HMR_6486 [mitochondria] → 7-carboxy-alpha-chromanol [mitochondria] + AMP [mitochondria] + H2O2 [mitochondria] + NADH [mitochondria] + PPi [mitochondria] + propanoyl-CoA [mitochondria]. (No12), encoded by HADH.
- 0.0095785 prot_O14975 [extracellular] + pmet_HMR_6486 [mitochondria] → 7-carboxy-alpha-chromanol [mitochondria] + AMP [mitochondria] + H2O2 [mitochondria] + NADH [mitochondria] + PPi [mitochondria] + propanoyl-CoA [mitochondria]. (No13), encoded by SLC27A2.
- 4.6296e-05 prot_Q5K4L6 [extracellular] + pmet_HMR_6486 [mitochondria] → 7-carboxy-alpha-chromanol [mitochondria] + AMP [mitochondria] + H2O2 [mitochondria] + NADH [mitochondria] + PPi [mitochondria] + propanoyl-CoA [mitochondria]. (No14), encoded by SLC27A3.
- 4.6296e-05 prot_Q4L235 [extracellular] + pmet_HMR_6486 [mitochondria] → 7-carboxy-alpha-chromanol [mitochondria] + AMP [mitochondria] + H2O2 [mitochondria] + NADH [mitochondria] + PPi [mitochondria] + propanoyl-CoA [mitochondria]. (No15), encoded by AASDH.
- 12.8601 prot_Q15067 [extracellular] + pmet_HMR_6486 [mitochondria] → 7-carboxy-alpha-chromanol [mitochondria] + AMP [mitochondria] + H2O2 [mitochondria] + NADH [mitochondria] + PPi [mitochondria] + propanoyl-CoA [mitochondria]. (No16), encoded by ACOX1.
- 4.6296e-05 prot_Q96CM8 [extracellular] + pmet_HMR_6486 [mitochondria] → 7-carboxy-alpha-chromanol [mitochondria] + AMP [mitochondria] + H2O2 [mitochondria] + NADH [mitochondria] + PPi [mitochondria] + propanoyl-CoA [mitochondria]. (No17), encoded by ACSF2.
- 4.6296e-05 prot_Q6P1M0 [extracellular] + pmet_HMR_6486 [mitochondria] → 7-carboxy-alpha-chromanol [mitochondria] + AMP [mitochondria] + H2O2 [mitochondria] + NADH [mitochondria] + PPi [mitochondria] + propanoyl-CoA [mitochondria]. (No18), encoded by SLC27A4.
- 1.8769e-05 prot_P42765 [extracellular] + pmet_HMR_6486 [mitochondria] → 7-carboxy-alpha-chromanol [mitochondria] + AMP [mitochondria] + H2O2 [mitochondria] + NADH [mitochondria] + PPi [mitochondria] + propanoyl-CoA [mitochondria]. (No19), encoded by ACAA2.
- 4.6296e-05 prot_Q4G176 [extracellular] + pmet_HMR_6486 [mitochondria] → 7-carboxy-alpha-chromanol [mitochondria] + AMP [mitochondria] + H2O2 [mitochondria] + NADH [mitochondria] + PPi [mitochondria] + propanoyl-CoA [mitochondria]. (No20), encoded by ACSF3.
- 8.4175e-07 prot_Q8N9L9 [extracellular] + pmet_HMR_6486 [mitochondria] → 7-carboxy-alpha-chromanol [mitochondria] + AMP [mitochondria] + H2O2 [mitochondria] + NADH [mitochondria] + PPi [mitochondria] + propanoyl-CoA [mitochondria]. (No21), encoded by ACOT4.
- 8.4175e-07 prot_Q86TX2 [extracellular] + pmet_HMR_6486 [mitochondria] → 7-carboxy-alpha-chromanol [mitochondria] + AMP [mitochondria] + H2O2 [mitochondria] + NADH [mitochondria] + PPi [mitochondria] + propanoyl-CoA [mitochondria]. (No22), encoded by ACOT1.
- 4.5612e-06 prot_Q9UHK6 [extracellular] + pmet_HMR_6486 [mitochondria] → 7-carboxy-alpha-chromanol [mitochondria] + AMP [mitochondria] + H2O2 [mitochondria] + NADH [mitochondria] + PPi [mitochondria] + propanoyl-CoA [mitochondria]. (No23), encoded by AMACR.
- 1.5288e-07 prot_Q99714 [extracellular] + pmet_HMR_6484 [mitochondria] → 9-carboxy-alpha-chromanol [mitochondria] + acetyl-CoA [mitochondria] + AMP [mitochondria] + H2O2 [mitochondria] + NADH [mitochondria] + PPi [mitochondria]. (No2), encoded by HSD17B10.
- 2.3837e-06 prot_P40939 [extracellular] + pmet_HMR_6484 [mitochondria] → 9-carboxy-alpha-chromanol [mitochondria] + acetyl-CoA [mitochondria] + AMP [mitochondria] + H2O2 [mitochondria] + NADH [mitochondria] + PPi [mitochondria]. (No3), encoded by HADHA.
- 12.8601 prot_O15254 [extracellular] + pmet_HMR_6484 [mitochondria] → 9-carboxy-alpha-chromanol [mitochondria] + acetyl-CoA [mitochondria] + AMP [mitochondria] + H2O2 [mitochondria] + NADH [mitochondria] + PPi [mitochondria]. (No4), encoded by ACOX3.
- 8.4175e-07 prot_O00154 [extracellular] + pmet_HMR_6484 [mitochondria] → 9-carboxy-alpha-chromanol [mitochondria] + acetyl-CoA [mitochondria] + AMP [mitochondria] + H2O2 [mitochondria] + NADH [mitochondria] + PPi [mitochondria]. (No5), encoded by ACOT7.
- 1.5964e-07 prot_O14734 [extracellular] + pmet_HMR_6484 [mitochondria] → 9-carboxy-alpha-chromanol [mitochondria] + acetyl-CoA [mitochondria] + AMP [mitochondria] + H2O2 [mitochondria] + NADH [mitochondria] + PPi [mitochondria]. (No6), encoded by ACOT8.
- 8.4175e-07 prot_P49753 [extracellular] + pmet_HMR_6484 [mitochondria] → 9-carboxy-alpha-chromanol [mitochondria] + acetyl-CoA [mitochondria] + AMP [mitochondria] + H2O2 [mitochondria] + NADH [mitochondria] + PPi [mitochondria]. (No7), encoded by ACOT2.
- 4.9017e-08 prot_P30084 [extracellular] + pmet_HMR_6484 [mitochondria] → 9-carboxy-alpha-chromanol [mitochondria] + acetyl-CoA [mitochondria] + AMP [mitochondria] + H2O2 [mitochondria] + NADH [mitochondria] + PPi [mitochondria]. (No8), encoded by ECHS1.
- 4.6296e-05 prot_Q6PCB7 [extracellular] + pmet_HMR_6484 [mitochondria] → 9-carboxy-alpha-chromanol [mitochondria] + acetyl-CoA [mitochondria] + AMP [mitochondria] + H2O2 [mitochondria] + NADH [mitochondria] + PPi [mitochondria]. (No9), encoded by SLC27A1.
- 1.4172e-06 prot_P51659 [extracellular] + pmet_HMR_6484 [mitochondria] → 9-carboxy-alpha-chromanol [mitochondria] + acetyl-CoA [mitochondria] + AMP [mitochondria] + H2O2 [mitochondria] + NADH [mitochondria] + PPi [mitochondria]. (No10), encoded by HSD17B4.